# Ether lipid metabolism - Klebsiella pneumoniae subsp. pneumoniae KPR0928
KEGG pathway kpq00565
Organism: Klebsiella pneumoniae subsp. pneumoniae KPR0928 (Prokaryotes > Bacteria > Enterobacteria > Klebsiella)
Derived from the reference map by orthology, which does not show that the pathway is active here.
Class: Metabolism > Lipid metabolism

[Reactions]
* O-1-Alk-1-enyl-2-acyl-sn-glycero-3-phosphoethanolamine => 1-(1-Alkenyl)-sn-glycero-3-phosphoethanolamine. O-1-Alk-1-enyl-2-acyl-sn-glycero-3-phosphoethanolamine + H2O <=> 1-(1-Alkenyl)-sn-glycero-3-phosphoethanolamine + Carboxylate (R07379, EC 3.1.1.4). Catalysed by phospholipase A1/A2: KPR0928_00870.
* 1-Radyl-2-acyl-sn-glycero-3-phosphocholine => 1-Organyl-2-lyso-sn-glycero-3-phosphocholine. 1-Radyl-2-acyl-sn-glycero-3-phosphocholine + H2O <=> 1-Organyl-2-lyso-sn-glycero-3-phosphocholine + Carboxylate (R07387, EC 3.1.1.4). Catalysed by phospholipase A1/A2: KPR0928_00870.
